One subsystem of Lactobacillus paracasei strain IIA (Tjmoutinho/Lactobacillus), a genome-scale metabolic model of Lacticaseibacillus paracasei: 6 reactions and 1 gene.
The model file names no subsystems; reactions are grouped by the subsystem or pathway that their identifiers have in BiGG, VMH, KEGG or MetaCyc, so a group may be only a fragment of its pathway.

1. hydroxycinnamoyl-CoA:anthocyanidin 3,5-diglucoside 5-O-glucoside-6'''-O-hydroxycinnamoyltransferase, EC 2.3.1.153
   4-Coumaroyl-CoA + Pelargonin <-> CoA + Pelargonidin 3-O-beta-D-glucoside 5-O-(6-coumaroyl-beta-D-glucoside)  (cytosol)
   Genes: 1597__SBML_DOToSBML_DOT__peg_._2322

2. hydroxycinnamoyl-CoA:anthocyanidin 3,5-diglucoside 5-O-glucoside-6'''-O-hydroxycinnamoyltransferase, EC 2.3.1.153
   Caffeoyl-CoA + Cyanin <-> CoA + Cyanidin 3-glucoside 5-caffeoylglucoside  (cytosol)
   Genes: 1597__SBML_DOToSBML_DOT__peg_._2322

3. hydroxycinnamoyl-CoA:anthocyanidin 3,5-diglucoside 5-O-glucoside-6'''-O-hydroxycinnamoyltransferase, EC 2.3.1.153
   Caffeoyl-CoA + Delphin <-> CoA + Delphinidin 3-glucoside 5-caffoyl-glucoside  (cytosol)
   Genes: 1597__SBML_DOToSBML_DOT__peg_._2322

4. hydroxycinnamoyl-CoA:anthocyanidin 3,5-diglucoside 5-O-glucoside-6'''-O-hydroxycinnamoyltransferase, EC 2.3.1.153
   4-Coumaroyl-CoA + Delphin <-> CoA + Delphinidin 3-O-beta-D-glucoside 5-O-(6-coumaroyl-beta-D-glucoside)  (cytosol)
   Genes: 1597__SBML_DOToSBML_DOT__peg_._2322

5. hydroxycinnamoyl-CoA:anthocyanidin 3,5-diglucoside 5-O-glucoside-6'''-O-hydroxycinnamoyltransferase, EC 2.3.1.153
   Caffeoyl-CoA + Pelargonin <-> CoA + Pelargonidin 3-glucoside 5-caffeoylglucoside  (cytosol)
   Genes: 1597__SBML_DOToSBML_DOT__peg_._2322

6. hydroxycinnamoyl-CoA:anthocyanidin 3,5-diglucoside 5-O-glucoside-6'''-O-hydroxycinnamoyltransferase, EC 2.3.1.153
   4-Coumaroyl-CoA + Cyanin <-> CoA + Cyanidin 3-O-beta-D-glucoside 5-O-(6-coumaroyl-beta-D-glucoside)  (cytosol)
   Genes: 1597__SBML_DOToSBML_DOT__peg_._2322

Subsystem: Anthocyanin biosynthesis